Nitrogen metabolism in an organism or community that the file does not name
Subsystem of SRR9221957.asm1 (Gibbons-Lab/2021_microbiome_course_data), a genome-scale metabolic model of an organism or community that the file does not name. It holds 14 reactions and 8 genes.
The model file names no subsystems; reactions are grouped by the subsystem or pathway that their identifiers have in BiGG, VMH, KEGG or MetaCyc, so a group may be only a fragment of its pathway.

reaction | equation | compartment | EC | gene rule | PMID
Allantoinase | Allantoin + H2O => Allantoate + H+ | cytosol | 3.5.2.5 | k79_57_45 | -
L-glutamate ferredoxin oxidoreductase | 2-Oxoglutarate + 2 Reduced ferredoxin + L-Glutamine + 2 H+ => 2 Oxidized ferredoxin + 2 L-Glutamate | cytosol | 1.4.7.1 | k79_18_17 | -
Carboxylic acid dissociation | CO2 + H2O <=> Carbonic acid | cytosol | - | k79_68_33 | -
NADH:flavorubredoxin oxidoreductase | H+ + NADH + 2 Nitric oxide => H2O + Nitrous oxide + NAD+ | cytosol | 1.7.1.14 | k79_115_1 or k79_134_3 | -
Nitrous oxide reductase (nadh) | H+ + Nitrous oxide + NADH => H2O + Nitrogen + NAD+ | cytosol | 1.7.99.6 | k79_25_8 | -
Nitric oxide dioxygenase | NADH + 2 Nitric oxide + 2 O2 => H+ + NAD+ + 2 Nitrate | cytosol | 1.14.12.17 | k79_84_19 | -
Ferredoxin-nitrate reductase | 2 Reduced ferredoxin + 2 H+ + Nitrate => 2 Oxidized ferredoxin + H2O + Nitrite | cytosol | 1.7.7.2 | k79_133_86 | -
Nitrite Reductase (NADPH) | 5 H+ + 3 NADPH + Nitrite => 2 H2O + 3 NADP+ + Ammonium | cytosol | 1.7.1.4 | k79_134_3 | -
Nitrite reductase (NADH) | 4 H+ + 3 NADH + Nitrite => H2O + 3 NAD+ + Ammonium hydroxide | cytosol | - | k79_134_3 | -
Nitrite reductase (NADPH) | 4 H+ + 3 NADPH + Nitrite => H2O + 3 NADP+ + Ammonium hydroxide | cytosol | 1.7.1.4 | k79_134_3 | -
Nitrate reductase (NADH) | H+ + NADH + Nitrate => H2O + NAD+ + Nitrite | cytosol | 1.7.1.1, 1.7.1.2 | k79_133_86 | -
Nitric oxide dioxygenase | NADPH + 2 Nitric oxide + 2 O2 => H+ + NADP+ + 2 Nitrate | cytosol | 1.14.12.17 | k79_84_19 | -
Nitrite Reductase (Ubiquinole-8, periplasm) | 2 H+ [periplasm] + Nitrite [periplasm] + 3 Ubiquinol-8 [cytosol] => 2 H2O [periplasm] + Ammonium [periplasm] + 3 Ubiquinone-8 [cytosol] | several | - | - | -
Ureidoglycolate hydrolase | H2O + 2 H+ + (-)-Ureidoglycolate => CO2 + Glyoxylate + 2 Ammonium | cytosol | 3.5.1.116, 3.5.3.19 | - | -

Genes: k79_57_45, k79_18_17, k79_68_33, k79_25_8, k79_133_86, k79_115_1, k79_134_3, k79_84_19